One subsystem of AGORA2 Helicobacter pylori GAMchJs114i, a genome-scale metabolic model of Helicobacter pylori GAMchJs114i, version 2.01: 148 reactions and 32 genes (part 2 of 2).
Reactions are grouped by the subsystem they have in other AGORA2 strains.

75. anteisopentadecanoyl-CDPdiacylglycerolsn-glycerol-3-phosphate 3-phosphatidyltransferase, EC 2.7.8.5
   CDP-1,2-dianteisopentadecanoylglycerol (12-methyl-tetradecanoyl, anteiso-C15) + Glycerol 3-phosphate → CMP + H+ + Phosphatidylglycerophosphate (12-methyl-tetradecanoyl, anteiso-C15)  (cytoplasm)
   Genes: WP_025450108.1 or HMPREF1432_RS0102190
   MetaNetX MNXR28720

76. anteisopentadecanoyl-Phosphatidylglycerophosphate phosphohydrolase, EC 3.1.3.27
   H2O + Phosphatidylglycerophosphate (12-methyl-tetradecanoyl, anteiso-C15) → Phosphatidylglycerol (12-methyl-tetradecanoyl, anteiso-C15) + phosphate  (cytoplasm)
   Genes: HMPREF1432_RS10030 or WP_001974258.1
   MetaNetX MNXR28726

77. anteisopentadecanoyl-CDPdiacylglycerol-serine O-phosphatidyltransferase, EC 2.7.8.8
   CDP-1,2-dianteisopentadecanoylglycerol (12-methyl-tetradecanoyl, anteiso-C15) + L-serine → CMP + H+ + Phosphatidylserine (12-methyl-tetradecanoyl, anteiso-C15)  (cytoplasm)
   Genes: WP_001122212.1 or HMPREF1432_RS07175
   MetaNetX MNXR28687

78. anteisopentadecanoyl-phosphatidylserine decarboxylase, EC 4.1.1.65
   H+ + Phosphatidylserine (12-methyl-tetradecanoyl, anteiso-C15) → CO2 + Phosphatidylethanolamine (12-methyl-tetradecanoyl, anteiso-C15)  (cytoplasm)
   Genes: WP_001972601.1
   MetaNetX MNXR28693

79. anteisopentadecanoyl-glycerol-3-phosphate O-acyltransferase, EC 2.3.1.15
   fa4coa,Anteiso-C15:0 CoA Anteisopentadecanoyl-CoA + Glycerol 3-phosphate + H+ → 1-anteisopentadecanoyl-sn-glycerol 3-phosphate (12-methyl-tetradecanoyl, anteiso-C15) + CoA  (cytoplasm)
   Genes: WP_025450012.1 or (HMPREF1432_RS04070 and HMPREF1432_RS03575)
   MetaNetX MNXR28666

80. anteisoheptadecanoyl-1-acylglycerol-3-phosphate O-acyltransferase, EC 2.3.1.51
   1-anteisoheptadecanoyl-sn-glycerol 3-phosphate (14-methyl-hexadecanoyl, anteiso-C17) + fa12coa,Anteiso-C17:0 CoA Anteisoheptadecanoyl-CoA → CoA + 1,2-dianteisoheptadecanoyl-sn-glycerol 3-phosphate (14-methyl-hexadecanoyl, anteiso-C17)  (cytoplasm)
   Genes: HMPREF1432_RS03180
   MetaNetX MNXR28671

81. anteisoheptadecanoyl-phosphatidate cytidylyltransferase, EC 2.7.7.41
   CTP + H+ + 1,2-dianteisoheptadecanoyl-sn-glycerol 3-phosphate (14-methyl-hexadecanoyl, anteiso-C17) → CDP-1,2-dianteisoheptadecanoylglycerol (14-methyl-hexadecanoyl, anteiso-C17) + Diphosphate  (cytoplasm)
   Genes: HMPREF1432_RS03990 or WP_001941512.1
   MetaNetX MNXR80502

82. anteisoheptadecanoyl-CDPdiacylglycerolsn-glycerol-3-phosphate 3-phosphatidyltransferase, EC 2.7.8.5
   CDP-1,2-dianteisoheptadecanoylglycerol (14-methyl-hexadecanoyl, anteiso-C17) + Glycerol 3-phosphate → CMP + H+ + Phosphatidylglycerophosphate (14-methyl-hexadecanoyl, anteiso-C17)  (cytoplasm)
   Genes: WP_025450108.1 or HMPREF1432_RS0102190
   MetaNetX MNXR28717

83. anteisoheptadecanoyl-Phosphatidylglycerophosphate phosphohydrolase, EC 3.1.3.27
   H2O + Phosphatidylglycerophosphate (14-methyl-hexadecanoyl, anteiso-C17) → Phosphatidylglycerol (14-methyl-hexadecanoyl, anteiso-C17) + phosphate  (cytoplasm)
   Genes: HMPREF1432_RS10030 or WP_001974258.1
   MetaNetX MNXR28723

84. anteisoheptadecanoyl-CDPdiacylglycerol-serine O-phosphatidyltransferase, EC 2.7.8.8
   CDP-1,2-dianteisoheptadecanoylglycerol (14-methyl-hexadecanoyl, anteiso-C17) + L-serine → CMP + H+ + Phosphatidylserine (14-methyl-hexadecanoyl, anteiso-C17)  (cytoplasm)
   Genes: HMPREF1432_RS07175 or WP_001122212.1
   MetaNetX MNXR28684

85. anteisoheptadecanoyl-phosphatidylserine decarboxylase, EC 4.1.1.65
   H+ + Phosphatidylserine (14-methyl-hexadecanoyl, anteiso-C17) → CO2 + Phosphatidylethanolamine (14-methyl-hexadecanoyl, anteiso-C17)  (cytoplasm)
   Genes: WP_001972601.1
   MetaNetX MNXR28690

86. anteisoheptadecanoyl-glycerol-3-phosphate O-acyltransferase, EC 2.3.1.15
   fa12coa,Anteiso-C17:0 CoA Anteisoheptadecanoyl-CoA + Glycerol 3-phosphate → 1-anteisoheptadecanoyl-sn-glycerol 3-phosphate (14-methyl-hexadecanoyl, anteiso-C17) + CoA  (cytoplasm)
   Genes: WP_025450012.1 or (HMPREF1432_RS04070 and HMPREF1432_RS03575)
   MetaNetX MNXR28663

87. N-Acyl-L-amino-acid amidohydrolase
   N-Acyl-L-amino acid + H2O ⇌ R total + H+ + L-2-Amino acid  (cytoplasm)
   Genes: WP_001972658.1

88. 6-carboxyhexanoate-CoA ligase, EC 6.2.1.14
   ATP + CoA + Pimelate → AMP + Pimeloyl-CoA + Diphosphate  (cytoplasm)
   MetaNetX MNXR1141

89. Choline dehydrogenase (NADP)
   Choline + NADP+ ⇌ betaine aldehyde + H+ + NADPH  (cytoplasm)
   Genes: HMPREF1432_RS08070 or WP_025450048.1 or HMPREF1432_RS05010

90. diacylglycerol kinase (n-C12:0), EC 2.7.1.107
   1,2-Diacyl-sn-glycerol (didodecanoyl, n-C12:0) + ATP → ADP + H+ + 1,2-didodecanoyl-sn-glycerol 3-phosphate  (cytoplasm)
   Genes: HMPREF1432_RS07660 or WP_001973607.1
   MetaNetX MNXR94179

91. CDP-diacylglycerol synthetase (n-C12:0), EC 2.7.7.41
   CTP + H+ + 1,2-didodecanoyl-sn-glycerol 3-phosphate → CDP-1,2-didodecanoylglycerol + Diphosphate  (cytoplasm)
   Genes: HMPREF1432_RS03990 or WP_001941512.1
   MetaNetX MNXR68647

92. CDP-Diacylglycerol pyrophostatase (n-C12:0), EC 3.6.1.26
   CDP-1,2-didodecanoylglycerol + H2O → CMP + 2 H+ + 1,2-didodecanoyl-sn-glycerol 3-phosphate  (cytoplasm)
   Genes: HMPREF1432_RS08860
   MetaNetX MNXR68488

93. Phosphatidylglycerol synthase (n-C12:0), EC 2.7.8.5
   CDP-1,2-didodecanoylglycerol + Glycerol 3-phosphate → CMP + H+ + Phosphatidylglycerophosphate (didodecanoyl, n-C12:0)  (cytoplasm)
   Genes: HMPREF1432_RS0102190 or WP_025450108.1
   MetaNetX MNXR69692

94. phosphatidylglycerol phosphate phosphatase (n-C14:0), EC 3.1.3.27
   H2O + Phosphatidylglycerophosphate (didodecanoyl, n-C12:0) → Phosphatidylglycerol (didodecanoyl, n-C12:0) + phosphate  (cytoplasm)
   Genes: HMPREF1432_RS10030 or WP_001974258.1
   MetaNetX MNXR69680

95. Phosphatidylserine syntase (n-C12:0), EC 2.7.8.8
   CDP-1,2-didodecanoylglycerol + L-serine → CMP + H+ + phosphatidylserine (didodecanoyl, n-C12:0)  (cytoplasm)
   Genes: HMPREF1432_RS07175 or WP_001122212.1
   MetaNetX MNXR69812

96. Phosphatidylserine decarboxylase (n-C12:0), EC 4.1.1.65
   H+ + phosphatidylserine (didodecanoyl, n-C12:0) → CO2 + phosphatidylethanolamine (didodecanoyl, n-C12:0)  (cytoplasm)
   Genes: WP_001972601.1
   MetaNetX MNXR84034

97. diacylglycerol kinase (n-C14:0), EC 2.7.1.107
   1,2-Diacyl-sn-glycerol (ditetradecanoyl, n-C14:0) + ATP → ADP + H+ + 1,2-ditetradecanoyl-sn-glycerol 3-phosphate  (cytoplasm)
   Genes: HMPREF1432_RS07660 or WP_001973607.1
   MetaNetX MNXR94180

98. diacylglycerol kinase (n-C14:1), EC 2.7.1.107
   1,2-Diacyl-sn-glycerol (ditetradec-7-enoyl, n-C14:1) + ATP → ADP + H+ + 1,2-ditetradec-7-enoyl-sn-glycerol 3-phosphate  (cytoplasm)
   Genes: HMPREF1432_RS07660 or WP_001973607.1
   MetaNetX MNXR94181

99. CDP-diacylglycerol synthetase (n-C14:1), EC 2.7.7.41
   CTP + H+ + 1,2-ditetradec-7-enoyl-sn-glycerol 3-phosphate → CDP-1,2-ditetradec-7-enoylglycerol + Diphosphate  (cytoplasm)
   Genes: WP_001941512.1 or HMPREF1432_RS03990
   MetaNetX MNXR68649

100. CDP-Diacylglycerol pyrophostatase (n-C14:1), EC 3.6.1.26
   CDP-1,2-ditetradec-7-enoylglycerol + H2O → CMP + 2 H+ + 1,2-ditetradec-7-enoyl-sn-glycerol 3-phosphate  (cytoplasm)
   Genes: HMPREF1432_RS08860
   MetaNetX MNXR68490

101. Phosphatidylglycerol synthase (n-C14:1), EC 2.7.8.5
   CDP-1,2-ditetradec-7-enoylglycerol + Glycerol 3-phosphate → CMP + H+ + Phosphatidylglycerophosphate (ditetradec-7-enoyl, n-C14:1)  (cytoplasm)
   Genes: WP_025450108.1 or HMPREF1432_RS0102190
   MetaNetX MNXR69694

102. phosphatidylglycerol phosphate phosphatase (n-C14:1), EC 3.1.3.27
   H2O + Phosphatidylglycerophosphate (ditetradec-7-enoyl, n-C14:1) → Phosphatidylglycerol (ditetradec-7-enoyl, n-C14:1) + phosphate  (cytoplasm)
   Genes: WP_001974258.1 or HMPREF1432_RS10030
   MetaNetX MNXR94244

103. Phosphatidylserine syntase (n-C14:1), EC 2.7.8.8
   CDP-1,2-ditetradec-7-enoylglycerol + L-serine → CMP + H+ + phosphatidylserine (ditetradec-7-enoyl, n-C14:1)  (cytoplasm)
   Genes: HMPREF1432_RS07175 or WP_001122212.1
   MetaNetX MNXR69814

104. Phosphatidylserine decarboxylase (n-C14:1), EC 4.1.1.65
   H+ + phosphatidylserine (ditetradec-7-enoyl, n-C14:1) → CO2 + phosphatidylethanolamine (ditetradec-7-enoyl, n-C14:1)  (cytoplasm)
   Genes: WP_001972601.1
   MetaNetX MNXR94266

105. diacylglycerol kinase (n-C16:0), EC 2.7.1.107
   1,2-Diacyl-sn-glycerol (dihexadecanoyl, n-C16:0) + ATP → ADP + H+ + 1,2-dihexadecanoyl-sn-glycerol 3-phosphate  (cytoplasm)
   Genes: WP_001973607.1 or HMPREF1432_RS07660
   MetaNetX MNXR82117

106. diacylglycerol kinase (n-C16:1), EC 2.7.1.107
   1,2-Diacyl-sn-glycerol (dihexadec-9-enoyl, n-C16:1) + ATP → ADP + H+ + 1,2-dihexadec-9-enoyl-sn-glycerol 3-phosphate  (cytoplasm)
   Genes: WP_001973607.1 or HMPREF1432_RS07660
   MetaNetX MNXR94182

107. CDP-diacylglycerol synthetase (n-C16:1), EC 2.7.7.41
   CTP + H+ + 1,2-dihexadec-9-enoyl-sn-glycerol 3-phosphate → CDP-1,2-dihexadec-9-enoylglycerol + Diphosphate  (cytoplasm)
   Genes: HMPREF1432_RS03990 or WP_001941512.1
   MetaNetX MNXR68652

108. CDP-Diacylglycerol pyrophostatase (n-C16:1), EC 3.6.1.26
   CDP-1,2-dihexadec-9-enoylglycerol + H2O → CMP + 2 H+ + 1,2-dihexadec-9-enoyl-sn-glycerol 3-phosphate  (cytoplasm)
   Genes: HMPREF1432_RS08860
   MetaNetX MNXR68493

109. Phosphatidylglycerol synthase (n-C16:1), EC 2.7.8.5
   CDP-1,2-dihexadec-9-enoylglycerol + Glycerol 3-phosphate → CMP + H+ + Phosphatidylglycerophosphate (dihexadec-9-enoyl, n-C16:1)  (cytoplasm)
   Genes: WP_025450108.1 or HMPREF1432_RS0102190
   MetaNetX MNXR69697

110. phosphatidylglycerol phosphate phosphatase (n-C16:1), EC 3.1.3.27
   H2O + Phosphatidylglycerophosphate (dihexadec-9-enoyl, n-C16:1) → Phosphatidylglycerol (dihexadec-9-enoyl, n-C16:1) + phosphate  (cytoplasm)
   Genes: WP_001974258.1 or HMPREF1432_RS10030
   MetaNetX MNXR69685

111. Phosphatidylserine syntase (n-C16:1), EC 2.7.8.8
   CDP-1,2-dihexadec-9-enoylglycerol + L-serine → CMP + H+ + phosphatidylserine (dihexadec-9-enoyl, n-C16:1)  (cytoplasm)
   Genes: HMPREF1432_RS07175 or WP_001122212.1
   MetaNetX MNXR69816

112. Phosphatidylserine decarboxylase (n-C16:1), EC 4.1.1.65
   H+ + phosphatidylserine (dihexadec-9-enoyl, n-C16:1) → CO2 + phosphatidylethanolamine (dihexadec-9enoyl, n-C16:1)  (cytoplasm)
   Genes: WP_001972601.1
   MetaNetX MNXR84036

113. diacylglycerol kinase (n-C18:0), EC 2.7.1.107
   1,2-Diacyl-sn-glycerol (dioctadecanoyl, n-C18:0) + ATP → ADP + H+ + 1,2-dioctadecanoyl-sn-glycerol 3-phosphate  (cytoplasm)
   Genes: HMPREF1432_RS07660 or WP_001973607.1
   MetaNetX MNXR94183

114. diacylglycerol kinase (n-C18:1), EC 2.7.1.107
   1,2-Diacyl-sn-glycerol (dioctadec-11-enoyl, n-C18:1) + ATP → ADP + H+ + 1,2-dioctadec-11-enoyl-sn-glycerol 3-phosphate  (cytoplasm)
   Genes: WP_001973607.1 or HMPREF1432_RS07660
   MetaNetX MNXR94184

115. CDP-diacylglycerol synthetase (n-C18:1), EC 2.7.7.41
   CTP + H+ + 1,2-dioctadec-11-enoyl-sn-glycerol 3-phosphate → CDP-1,2-dioctadec-11-enoylglycerol + Diphosphate  (cytoplasm)
   Genes: WP_001941512.1 or HMPREF1432_RS03990
   MetaNetX MNXR68654

116. CDP-Diacylglycerol pyrophostatase (n-C18:1), EC 3.6.1.26
   CDP-1,2-dioctadec-11-enoylglycerol + H2O → CMP + 2 H+ + 1,2-dioctadec-11-enoyl-sn-glycerol 3-phosphate  (cytoplasm)
   Genes: HMPREF1432_RS08860
   MetaNetX MNXR68495

117. Phosphatidylglycerol synthase (n-C18:1), EC 2.7.8.5
   CDP-1,2-dioctadec-11-enoylglycerol + Glycerol 3-phosphate → CMP + H+ + Phosphatidylglycerophosphate (dioctadec-11-enoyl, n-C18:1)  (cytoplasm)
   Genes: WP_025450108.1 or HMPREF1432_RS0102190
   MetaNetX MNXR69699

118. phosphatidylglycerol phosphate phosphatase (n-C18:1), EC 3.1.3.27
   H2O + Phosphatidylglycerophosphate (dioctadec-11-enoyl, n-C18:1) → Phosphatidylglycerol (dioctadec-11-enoyl, n-C18:1) + phosphate  (cytoplasm)
   Genes: HMPREF1432_RS10030 or WP_001974258.1
   MetaNetX MNXR69687

119. Phosphatidylserine syntase (n-C18:1), EC 2.7.8.8
   CDP-1,2-dioctadec-11-enoylglycerol + L-serine → CMP + H+ + phosphatidylserine (dioctadec-11-enoyl, n-C18:1)  (cytoplasm)
   Genes: HMPREF1432_RS07175 or WP_001122212.1
   MetaNetX MNXR69818

120. Phosphatidylserine decarboxylase (n-C18:1), EC 4.1.1.65
   H+ + phosphatidylserine (dioctadec-11-enoyl, n-C18:1) → CO2 + phosphatidylethanolamine (dioctadec-11-enoyl, n-C18:1)  (cytoplasm)
   Genes: WP_001972601.1
   MetaNetX MNXR69807

121. Ethanolamine-Phosphate Cytidylyltransferase, EC 2.7.7.14
   (2-Aminoethyl)phosphonate + CTP + H+ → CMP-2-aminoethylphosphonate + Diphosphate  (cytoplasm)
   Genes: HMPREF1432_RS02480

122. glycerol-3-phosphate acyltransferase (C12:0), EC 2.3.1.15
   Dodecanoyl-ACP (n-C12:0ACP) + Glycerol 3-phosphate → 1-acyl-sn-glycerol 3-phosphate(2-) + acyl carrier protein  (cytoplasm)
   Genes: WP_025450012.1 or (HMPREF1432_RS04070 and HMPREF1432_RS03575)
   MetaNetX MNXR55513

123. 1-tetradecanoyl-sn-glycerol 3-phosphate O-acyltransferase (n-C12:0), EC 2.3.1.51
   1-acyl-sn-glycerol 3-phosphate(2-) + Dodecanoyl-ACP (n-C12:0ACP) → acyl carrier protein + 1,2-didodecanoyl-sn-glycerol 3-phosphate  (cytoplasm)
   Genes: HMPREF1432_RS03180
   MetaNetX MNXR68311

124. glycerol-3-phosphate acyltransferase (C14:0), EC 2.3.1.15
   Glycerol 3-phosphate + Myristoyl-ACP (n-C14:0ACP) → 1-tetradecanoyl-sn-glycerol 3-phosphate + acyl carrier protein  (cytoplasm)
   Genes: WP_025450012.1 or (HMPREF1432_RS03575 and HMPREF1432_RS04070)
   MetaNetX MNXR69065

125. 1-tetradecanoyl-sn-glycerol 3-phosphate O-acyltransferase (n-C14:0), EC 2.3.1.51
   1-tetradecanoyl-sn-glycerol 3-phosphate + Myristoyl-ACP (n-C14:0ACP) → acyl carrier protein + 1,2-ditetradecanoyl-sn-glycerol 3-phosphate  (cytoplasm)
   Genes: HMPREF1432_RS03180
   MetaNetX MNXR81582

126. glycerol-3-phosphate acyltransferase (C14:1), EC 2.3.1.15
   Glycerol 3-phosphate + cis-tetradec-7-enoyl-[acyl-carrier protein] (n-C14:1) → 1-tetradec-7-enoyl-sn-glycerol 3-phosphate + acyl carrier protein  (cytoplasm)
   Genes: WP_025450012.1 or (HMPREF1432_RS04070 and HMPREF1432_RS03575)
   MetaNetX MNXR69066

127. 1-tetradec-7-enoyl-sn-glycerol 3-phosphate O-acyltransferase (n-C14:1), EC 2.3.1.51
   1-tetradec-7-enoyl-sn-glycerol 3-phosphate + cis-tetradec-7-enoyl-[acyl-carrier protein] (n-C14:1) → acyl carrier protein + 1,2-ditetradec-7-enoyl-sn-glycerol 3-phosphate  (cytoplasm)
   Genes: HMPREF1432_RS03180
   MetaNetX MNXR68313

128. glycerol-3-phosphate acyltransferase (C16:0), EC 2.3.1.15
   Glycerol 3-phosphate + Palmitoyl-ACP (n-C16:0ACP) → 1-hexadecanoyl-sn-glycerol 3-phosphate + acyl carrier protein  (cytoplasm)
   Genes: WP_025450012.1 or (HMPREF1432_RS03575 and HMPREF1432_RS04070)
   MetaNetX MNXR69067

129. 1-hexadecanoyl-sn-glycerol 3-phosphate O-acyltransferase (n-C16:0), EC 2.3.1.51
   1-hexadecanoyl-sn-glycerol 3-phosphate + Palmitoyl-ACP (n-C16:0ACP) → acyl carrier protein + 1,2-dihexadecanoyl-sn-glycerol 3-phosphate  (cytoplasm)
   Genes: HMPREF1432_RS03180
   MetaNetX MNXR81583

130. glycerol-3-phosphate acyltransferase (C16:1), EC 2.3.1.15
   Glycerol 3-phosphate + cis-hexadec-9-enoyl-[acyl-carrier protein] (n-C16:1) → 1-hexadec-9-enoyl-sn-glycerol 3-phosphate + acyl carrier protein  (cytoplasm)
   Genes: WP_025450012.1 or (HMPREF1432_RS04070 and HMPREF1432_RS03575)
   MetaNetX MNXR82925

131. 1-hexadec-7-enoyl-sn-glycerol 3-phosphate O-acyltransferase (n-C16:1), EC 2.3.1.51
   1-hexadec-9-enoyl-sn-glycerol 3-phosphate + cis-hexadec-9-enoyl-[acyl-carrier protein] (n-C16:1) → acyl carrier protein + 1,2-dihexadec-9-enoyl-sn-glycerol 3-phosphate  (cytoplasm)
   Genes: HMPREF1432_RS03180
   MetaNetX MNXR81585

132. glycerol-3-phosphate acyltransferase (C18:0), EC 2.3.1.15
   Glycerol 3-phosphate + Octadecanoyl-ACP (n-C18:0ACP) → 1-octadecanoyl-sn-glycerol 3-phosphate + acyl carrier protein  (cytoplasm)
   Genes: WP_025450012.1 or (HMPREF1432_RS04070 and HMPREF1432_RS03575)
   MetaNetX MNXR82926

133. 1-octadecanoyl-sn-glycerol 3-phosphate O-acyltransferase (n-C18:0), EC 2.3.1.51
   1-octadecanoyl-sn-glycerol 3-phosphate + Octadecanoyl-ACP (n-C18:0ACP) → acyl carrier protein + 1,2-dioctadecanoyl-sn-glycerol 3-phosphate  (cytoplasm)
   Genes: HMPREF1432_RS03180
   MetaNetX MNXR81586

134. glycerol-3-phosphate acyltransferase (C18:1), EC 2.3.1.15
   Glycerol 3-phosphate + cis-octadec-11-enoyl-[acyl-carrier protein] (n-C18:1) → 1-octadec-11-enoyl-sn-glycerol 3-phosphate + acyl carrier protein  (cytoplasm)
   Genes: WP_025450012.1 or (HMPREF1432_RS04070 and HMPREF1432_RS03575)
   MetaNetX MNXR82928

135. 1-octadec-7-enoyl-sn-glycerol 3-phosphate O-acyltransferase (n-C18:1), EC 2.3.1.51
   1-octadec-11-enoyl-sn-glycerol 3-phosphate + cis-octadec-11-enoyl-[acyl-carrier protein] (n-C18:1) → acyl carrier protein + 1,2-dioctadec-11-enoyl-sn-glycerol 3-phosphate  (cytoplasm)
   Genes: HMPREF1432_RS03180
   MetaNetX MNXR81588

136. Glycerol-3-Phosphate Dehydrogenase (NAD), EC 1.1.1.94
   Glycerol 3-phosphate + NAD+ ⇌ Dihydroxyacetone phosphate + H+ + NADH  (cytoplasm)
   Genes: HMPREF1432_RS06330 or HMPREF1432_RS06330
   MetaNetX MNXR2438

137. glycerol-3-phosphate dehydrogenase (NADP), EC 1.1.1.94
   Glycerol 3-phosphate + NADP+ → Dihydroxyacetone phosphate + H+ + NADPH  (cytoplasm)
   Genes: HMPREF1432_RS06330 or HMPREF1432_RS06330
   Rhea 11099; KEGG R00844; MetaNetX MNXR99877

138. Phosphatidylcholine:Sterol O-Acyltransferase, EC 2.3.1.43
   cholesterol + Phosphatidylcholine → lysophosphatidylcholine + cholesterol ester  (cytoplasm)
   Genes: HMPREF1432_RS05300
   Rhea 21207; KEGG R02114

139. Lysolecithin 2,3-acylmutase
   2-Acyl-Sn-Glycero-3-Phosphocholine ⇌ lysophosphatidylcholine  (cytoplasm)
   Genes: HMPREF1432_RS04675 or HMPREF1432_RS02775 or WP_001938976.1

140. anteisoheptadecanoyl-Diacylglycerol kinase, EC 2.7.1.107
   1,2-Dianteisoheptadecanoyl-sn-glycerol + ATP → ADP + H+ + 1,2-dianteisoheptadecanoyl-sn-glycerol 3-phosphate (14-methyl-hexadecanoyl, anteiso-C17)  (cytoplasm)
   Genes: HMPREF1432_RS07660 or WP_001973607.1
   MetaNetX MNXR28711

141. anteisopentadecanoyl-Diacylglycerol kinase, EC 2.7.1.107
   1,2-Dianteisopentadecanoyl-sn-glycerol + ATP → ADP + H+ + 1,2-dianteisopentadecanoyl-sn-glycerol 3-phosphate (12-methyl-tetradecanoyl, anteiso-C15)  (cytoplasm)
   Genes: HMPREF1432_RS07660 or WP_001973607.1
   MetaNetX MNXR28714

142. isoheptadecanoyl-Diacylglycerol kinase, EC 2.7.1.107
   1,2-Diisoheptadecanoyl-sn-glycerol + ATP → ADP + H+ + 1,2-diisoheptadecanoyl-sn-glycerol 3-phosphate (15-methyl-hexadecanoyl, iso-C17)  (cytoplasm)
   Genes: HMPREF1432_RS07660 or WP_001973607.1
   MetaNetX MNXR28710

143. isohexadecanoyl-Diacylglycerol kinase, EC 2.7.1.107
   1,2-Diisohexadecanoyl-sn-glycerol + ATP → ADP + H+ + 1,2-diisohexadecanoyl-sn-glycerol 3-phosphate (14-methyl-pentadecanoyl, iso-C16)  (cytoplasm)
   Genes: HMPREF1432_RS07660 or WP_001973607.1
   MetaNetX MNXR28715

144. isopentadecanoyl-Diacylglycerol kinase, EC 2.7.1.107
   1,2-Diisopentadecanoyl-sn-glycerol + ATP → ADP + H+ + 1,2-diisopentadecanoyl-sn-glycerol 3-phosphate (13-methyl-tetradecanoyl, iso-C15)  (cytoplasm)
   Genes: HMPREF1432_RS07660 or WP_001973607.1
   MetaNetX MNXR28713

145. isotetradecanoyl-Diacylglycerol kinase, EC 2.7.1.107
   1,2-Diisotetradecanoyl-sn-glycerol + ATP → ADP + H+ + 1,2-diisotetradecanoyl-sn-glycerol 3-phosphate (12-methyl-tridecanoyl, iso-C14)  (cytoplasm)
   Genes: WP_001973607.1 or HMPREF1432_RS07660
   MetaNetX MNXR28712

146. CTP:N-methylethanolamine-phosphate cytidylyltransferase
   N-methylethanolaminium phosphate(1-) + CTP + H+ ⇌ CDP-N-methylethanolamine + Diphosphate  (cytoplasm)
   Genes: HMPREF1432_RS07435

147. Phosphoethanolamine Cytidyltransferase, EC 2.7.7.14
   CTP + O-phosphonatoethanaminium(1-) + H+ → CDP-ethanolamine(1-) + Diphosphate  (cytoplasm)
   Genes: HMPREF1432_RS02480
   Rhea 24595; KEGG R02038; MetaNetX MNXR102498

148. Alkyl Acylglycerol Phosphoethanolamine Transferase
   1-alkyl 2-acylglycerol + CDP-ethanolamine(1-) + H+ → 1-alkyl 2-acylglycerol 3-phosphoethanolamine + CMP + H2O  (cytoplasm)
   Genes: WP_001973080.1 or HMPREF1432_RS05590

Subsystem: Glycerophospholipid metabolism